Vancomycin resistance - Xanthomonas oryzae pv. oryzicola CFBP7342
KEGG pathway xoz01502
Organism: Xanthomonas oryzae pv. oryzicola CFBP7342 (Prokaryotes > Bacteria > other Gammaproteobacteria > Xanthomonas)
Derived from the reference map by orthology, which does not show that the pathway is active here.
Only part of this genome's gene assignments is listed here.
Class: Human Diseases > Drug resistance: antimicrobial

## Genes
BE73_20175: phospho-N-acetylmuramoyl-pentapeptide-transferase [K01000; EC 2.7.8.13]
alr (BE73_03960): alanine racemase [K01775; EC 5.1.1.1]
BE73_20155: D-alanine--D-alanine ligase [K01921; EC 6.3.2.4]
BE73_22725: D-alanine--D-alanine ligase [K01921; EC 6.3.2.4]
BE73_20180: UDP-N-acetylmuramoylalanyl-D-glutamyl-2,6-diaminopimelate--D-alanyl-D-alanine ligase [K01929; EC 6.3.2.10]
BE73_20165: UDP-diphospho-muramoylpentapeptide beta-N-acetylglucosaminyltransferase [K02563; EC 2.4.1.227]
BE73_16905: peptidase [K07260; EC 3.4.17.14]
BE73_21555: D-alanyl-D-alanine dipeptidase [K08641; EC 3.4.13.22]
